Selenocompound metabolism in Moraxella catarrhalis RH4
Subsystem of 749219.3 (emmamglass/Bacterial_Pathogens_GENRE_Database), a genome-scale metabolic model of Moraxella catarrhalis RH4. It holds 6 reactions and 17 genes.
The model file names no subsystems; reactions are grouped by the subsystem or pathway that their identifiers have in BiGG, VMH, KEGG or MetaCyc, so a group may be only a fragment of its pathway.
The model names genes by KEGG entries, such as mct:MCR_0097. These are probably homologs, not this organism's own genes.

1. ATP:selenate adenylyltransferase (rxn23129_c), EC 2.7.7.4
   Selenate + ATP <-> Adenylylselenate + PPi  (cytosol)
   Genes: mct:MCR_0097 or rbs:RHODOSMS8_02759 or sno:Snov_3279 or maqu:Maq22A_c18930 or rpe:RPE_1761 or ard:AXF14_08525 or ckl:CKL_1795 or mct:MCR_0096 or nja:NSJP_1464

2. Hydrogen selenide:NADP+ oxidoreductase (rxn32752_c), EC 1.8.1.-, 1.8.1.9
   Selenite + 3 NADPH + 4 H+ <-> Selenide + 3 H2O + 3 NADP  (cytosol)
   Genes: nat:NJ7G_1520 or mct:MCR_0230 or sfu:Sfum_3874 or tsm:ASU32_13775 or ipo:Ilyop_2474

3. methaneselenol:NADP+ oxidoreductase (rxn16213_c), EC 1.8.1.9
   Methylselenic acid + 2 NADPH + 3 H+ <-> Methaneselenol + 2 H2O + 2 NADP  (cytosol)
   Genes: nat:NJ7G_1520 or mct:MCR_0230 or sfu:Sfum_3874 or tsm:ASU32_13775 or ipo:Ilyop_2474

4. Selenocystathionine L-homocysteine-lyase (deaminating) (rxn03379_c), EC 4.4.1.8
   Selenocystathionine + H2O <-> Selenohomocysteine + NH3 + Pyruvate  (cytosol)
   Genes: mct:MCR_0048

5. 5-methyltetrahydropteroyltri-L-glutamate:L-selenohomocysteine Se-methyltransferase (rxn16206_c), EC 2.1.1.13, 2.1.1.14
   5-Methyltetrahydropteroyltri-L-glutamate + Selenohomocysteine <-> Selenomethionine + Tetrahydropteroyltri-L-glutamate  (cytosol)
   Genes: mct:MCR_1467

6. Selenomethionine:tRNAMet ligase (AMP-forming) (rxn06781_c), EC 6.1.1.10
   ATP + 2 H+ + Selenomethionine + tRNA(Met) <-> Selenomethionyl-tRNA(Met) + PPi + AMP  (cytosol)
   Genes: mct:MCR_1401